Cardiolipin Biosynthesis CL(22:5(4Z,7Z,10Z,13Z,16Z)/16:0/22:5(4Z,7Z,10Z,13Z,16Z)/20:3(11Z,14Z,17Z)) (SMP0233983)

Organism: Homo sapiens
Category: Metabolite Pathway / Metabolic

Reactions among these elements
1. Cytidine triphosphate + PA(22:5(4Z,7Z,10Z,13Z,16Z)/16:0) => Pyrophosphate + CDP-DG(22:5(4Z,7Z,10Z,13Z,16Z)/16:0); catalysed by Phosphatidate cytidylyltransferase 2 (CDS2)
2. Dihydroxyacetone phosphate + NADH => Glycerol 3-phosphate + NAD; catalysed by Glycerol-3-phosphate dehydrogenase [NAD(+)], cytoplasmic (GPD1)
3. CDP-DG(22:5(4Z,7Z,10Z,13Z,16Z)/16:0) + Glycerol 3-phosphate => PGP(22:5(4Z,7Z,10Z,13Z,16Z)/16:0) + Cytidine monophosphate; catalysed by CDP-diacylglycerol--glycerol-3-phosphate 3-phosphatidyltransferase, mitochondrial (PGS1)
4. Osbondoyl-CoA + Glycerol 3-phosphate => Coenzyme A + LysoPA(22:5(4Z,7Z,10Z,13Z,16Z)/0:0); catalysed by Glycerol-3-phosphate acyltransferase (GPAM)

Proteins
Glycerol-3-phosphate dehydrogenase [NAD(+)], cytoplasmic (GPD1, P21695); 1-Acyl-sn-glycerol-3-phosphate acyltransferase epsilon (AGPAT5, Q9NUQ2); Phosphatidate cytidylyltransferase 2 (CDS2, O95674); CDP-diacylglycerol--glycerol-3-phosphate 3-phosphatidyltransferase, mitochondrial (PGS1, Q32NB8); Phosphatidylglycerophosphatase and protein-tyrosine phosphatase 1 (PTPMT1, Q8WUK0); Cardiolipin synthase (CRLS1, Q9UJA2); Glycerol-3-phosphate acyltransferase

Genes in the diagram
GPAM

Metabolites
CDP-DG(22:5(4Z,7Z,10Z,13Z,16Z)/16:0); Coenzyme A; Cytidine monophosphate; Cytidine triphosphate; Dihydroxyacetone phosphate; Glycerol 3-phosphate; Hydrogen Ion; LysoPA(22:5(4Z,7Z,10Z,13Z,16Z)/0:0); NAD; NADH; Osbondoyl-CoA; PA(22:5(4Z,7Z,10Z,13Z,16Z)/16:0); PG(16:0/16:0); PGP(22:5(4Z,7Z,10Z,13Z,16Z)/16:0); Phosphate; Pyrophosphate; Water

Summary
Cardiolipin (CL) is an important component of the inner mitochondrial membrane where it constitutes about 20% of the total lipid composition. It is essential for the optimal function of numerous enzymes that are involved in mitochondrial energy metabolism (Wikipedia). Cardiolipin biosynthesis occurs mainly in the mitochondria, but there also exists an alternative synthesis route for CDP-diacylglycerol that takes place in the endoplasmic reticulum. This second route may supplement this pathway. All membrane-localized enzymes are coloured dark green in the image. First, dihydroxyacetone phosphate (or glycerone phosphate) from glycolysis is used by the cytosolic enzyme glycerol-3-phosphate dehydrogenase [NAD(+)] to synthesize sn-glycerol 3-phosphate. Second, the mitochondrial outer membrane enzyme glycerol-3-phosphate acyltransferase esterifies an acyl-group to the sn-1 position of sn-glycerol 3-phosphate to form 1-acyl-sn-glycerol 3-phosphate (lysophosphatidic acid or LPA). Third, the enzyme 1-acyl-sn-glycerol-3-phosphate acyltransferase converts LPA into phosphatidic acid (PA or 1,2-diacyl-sn-glycerol 3-phosphate) by esterifying an acyl-group to the sn-2 position of the glycerol backbone. PA is then transferred to the inner mitochondrial membrane to continue cardiolipin synthesis. Fourth, magnesium-dependent phosphatidate cytidylyltransferase catalyzes the conversion of PA into CDP-diacylglycerol. Fifth, CDP-diacylglycerol--glycerol-3-phosphate 3-phosphatidyltransferase synthesizes phosphatidylglycerophosphate (PGP). Sixth, phosphatidylglycerophosphatase and protein-tyrosine phosphatase dephosphorylates PGP to form phosphatidylglycerol (PG). Last, cardiolipin synthase catalyzes the synthesis of cardiolipin by transferring a phosphatidyl group from a second CDP-diacylglycerol to PG. It requires a divalent metal cation cofactor.

References
PMID 16678169, PMID 21173190, PMID 22409430, PMID 18238778, PMID 24549054, PMID 7772607, PMID 14702039, PMID 17974005